beta-Alanine metabolism in Geoalkalibacter subterraneus
Subsystem of KBase model GCF_000827125.1, a genome-scale metabolic model of Geoalkalibacter subterraneus. It holds 3 reactions and 3 genes.
The model file names no subsystems; reactions are grouped by the subsystem or pathway that their identifiers have in BiGG, VMH, KEGG or MetaCyc, so a group may be only a fragment of its pathway.

- 3-Hydroxypropanoyl-CoA ⇌ H2O + Acrylyl-CoA in the cytosol. 3-Hydroxypropionyl-CoA hydro-lyase (EC 4.2.1.116, 4.2.1.17), encoded by GSUB_RS04290 and GSUB_RS01490. KEGG R03045.
- L-Aspartate + H+ → CO2 + beta-Alanine in the cytosol. L-aspartate 1-carboxy-lyase (beta-alanine-forming) (EC 4.1.1.11, 4.1.1.15), no gene assigned. KEGG R00489.
- ATP + beta-Alanine + Pantoate → PPi + AMP + 2 H+ + PAN in the cytosol. (R)-Pantoate:beta-alanine ligase (AMP-forming) (EC 6.3.2.1), encoded by GSUB_RS06470. KEGG R02473.